Exchange and demand reactions in Megasphaera massiliensis (metagenomic species pangenome msp_0245)
Subsystem of Gut microbiome atlas model msp_0245, a genome-scale metabolic model of Megasphaera massiliensis (metagenomic species pangenome msp_0245). It holds 142 reactions.

Boundary reactions, boundary, both ways: Cl-; Cu2+; Mg; Ca2+; H2O; H2; Fe2+; fe3; L-Alanine; L-Arginine; L-Asparagine; L-Aspartate; L-Cysteine; L-Glutamate; L-Glutamine; L-Histidine; L-Isoleucine; L-Leucine; L-Lysine; L-Methionine; L-Phenylalanine; L-Threonine; L-Tryptophan; L-Tyrosine; L-Valine; Glycine; L-Proline; Mn2+; Co2+; Folate; H+; Zn2+; L-Serine.

Boundary reactions, boundary, enters the system: Sulfate; Phosphate; D-Glucose; Adenosine; AMP; Deoxyadenosine; Deoxycytidine; D-Ribose; Heme; HYXN; Inosine; L-Arabinose; Maltose; Niacin; Pyridoxal; Riboflavin; Sucrose; Thymidine; Thyminose; Uracil; Uridine; Nitrate; PAN; D-Fructose; D-Mannose; L-Rhamnose; Starch; N2.

Boundary reactions, boundary, leaves the system: NH3; Biomass; Butyrate; D-Lactate; Ethanol; Formate; L-Lactate; Propionate; CO2; Acetate; Succinate; (S,S)-2,3-Butanediol; BDOH; H2S; Acetaldehyde; Choline; Acetoacetate; Formaldehyde; Fumarate; indol; Isovaleric acid.

Boundary reactions, boundary, closed by default: Nitrite; O2; Amylotriose; BIOT; Cytidine; Cytosine; D-Alanine; Deoxyguanosine; Deoxyinosine; Deoxyuridine; D-Serine; GLUM; Glycerol; GSH; Guanine; Homocysteine; L-Inositol; Ornithine; PPi; XAN; 5'-Deoxyadenosine; BET; Calomide; Cbl; Citrate; Cys-Gly; Dulcose; Glycolaldehyde; Maltohexaose; Methanol; N-Acetyl-D-glucosamine; PM; Putrescine; Sorbitol; Spermidine; Taurine; Thiamin; TRHL; Oxidized glutathione; Adenine; Nicotinamide; D-Glutamate; N-Acetyl-D-mannosamine; Siroheme; Selenate; Menaquinone 7; 2-Demethylmenaquinone 8; Menaquinone 8; Ubiquinone-8; ABEE; Neu5Ac; Nicotinamide ribonucleotide; 1,2-Diacyl-sn-glycerol dioctadecanoyl; Oxalate; D-Mannitol; Arabinan; Amylose; Melitose; H2O2; Sulfite.